Citric acid cycle in Sulfolobus solfataricus P2
Subsystem of AGORA 1.03 Sulfolobus solfataricus P2, a genome-scale metabolic model of Sulfolobus solfataricus P2. It holds 20 reactions and 20 genes.

- FADH2 + Ubiquinone-8 <=> FAD + Ubiquinol-8 in the cytosol. succinate dehyrdogenase, encoded by (g.637.peg.1304 and g.637.peg.1170) or g.637.peg.1833.
- Citrate <=> Isocitrate in the cytosol. Aconitase (EC 4.2.1.3), encoded by 273057.1.peg.987.
- cis-Aconitate + H2O <=> Isocitrate in the cytosol. aconitase (half-reaction B, Isocitrate hydro-lyase) (EC 4.2.1.3), encoded by g.637.peg.2079 and g.637.peg.2079.
- Isocitrate + NADP+ => 2-Oxoglutarate + CO2 + NADPH in the cytosol. Isocitrate Dehydrogenase (NADP), encoded by 273057.1.peg.1989.
- CO2 + Reduced ferredoxin + Succinyl-CoA <=> 2-Oxoglutarate + CoA + Oxidized ferredoxin + H+ in the cytosol. 2-oxoglutarate synthase (rev), encoded by 273057.1.peg.2559 or 273057.1.peg.2560.
- Isocitrate => glyoxylate + Succinate in the cytosol. Isocitrate lyase (EC 4.1.3.1), encoded by 273057.1.peg.1204 or 273057.1.peg.1205.
- FAD + Succinate <=> FADH2 + Fumarate in the cytosol. succinate dehydrogenase (EC 1.3.5.1), encoded by g.637.peg.1833 or (unknown gene and g.637.peg.1304 and g.637.peg.1170).
- Fumarate + Menaquinol 8 => Menaquinone 8 + Succinate in the cytosol. fumarate reductase, encoded by 273057.1.peg.2142 and 273057.1.peg.2143.
- Menaquinone 8 + Succinate => Fumarate + Menaquinol 8 in the cytosol. succinate dehydrogenase (irreversible) (menaquinone8), encoded by 273057.1.peg.2142 and 273057.1.peg.2143 and 273057.1.peg.2145.
- 2-Demethylmenaquinol 8 + Fumarate => 2-Demethylmenaquinone 8 + Succinate in the cytosol. fumarate reductase (EC 1.3.99.1), encoded by 273057.1.peg.2142 and 273057.1.peg.2143.
- Ubiquinone-8 + Succinate => Fumarate + Ubiquinol-8 in the cytosol. succinate dehydrogenase (irreversible), encoded by 273057.1.peg.2142 and 273057.1.peg.2143 and 273057.1.peg.2145.
- Fumarate + Ubiquinol-8 => Ubiquinone-8 + Succinate in the cytosol. fumarate reductase, no gene assigned.
- ATP + CoA + Succinate <=> ADP + phosphate + Succinyl-CoA in the cytosol. succinyl-CoA synthetase (ADP-forming) (EC 6.2.1.5), encoded by 273057.1.peg.2251 or 273057.1.peg.2252.
- Fumarate + H2O <=> (S)-malate(2-) in the cytosol. Fumarase (EC 4.2.1.2), encoded by 273057.1.peg.972.
- (S)-malate(2-) + NAD+ <=> H+ + NADH + Oxaloacetate in the cytosol. Malate Dehydrogenase (EC 1.1.1.299, 1.1.1.37), encoded by 273057.1.peg.2342.
- Acetyl-CoA + H2O + Oxaloacetate => Citrate + CoA + H+ in the cytosol. citrate synthase (EC 2.3.3.1, 2.3.3.16, 2.3.3.3), no gene assigned.
- Citrate <=> cis-Aconitate + H2O in the cytosol. aconitase (half-reaction A, Citrate hydro-lyase) (EC 4.2.1.3), encoded by g.637.peg.2079 and g.637.peg.2079.
- Citrate => acetate + Oxaloacetate in the cytosol. Citrate Lyase (EC 4.1.3.6), encoded by g.637.peg.777.
- ITP(3-) + Oxaloacetate => CO2 + IDP(3-) + Phosphoenolpyruvate in the cytosol. ITP oxaloacetate carboxy lyase adding ITP phosphoenolpyruvate forming, irreversible, encoded by g.637.peg.467.
- Citrate + CoA + H+ <=> Acetyl-CoA + H2O + Oxaloacetate in the cytosol. Oxaloacetate synthase, reversible, encoded by g.637.peg.1013.

Genes: 273057.1.peg.987, g.637.peg.2079, g.637.peg.777, 273057.1.peg.2142, 273057.1.peg.2143, 273057.1.peg.972, 273057.1.peg.1989, 273057.1.peg.1204, 273057.1.peg.1205, 273057.1.peg.2342, g.637.peg.467, g.637.peg.1013, 273057.1.peg.2559, 273057.1.peg.2560, g.637.peg.1833, g.637.peg.1304, g.637.peg.1170, 273057.1.peg.2145, 273057.1.peg.2251, 273057.1.peg.2252